626369.3 (emmamglass/ProbioticsAndWomensHealth): Ubiquinone and other terpenoid-quinone biosynthesis
Organism: Granulicatella elegans ATCC 700633
13 reactions and 7 genes.
The model file names no subsystems; reactions are grouped by the subsystem or pathway that their identifiers have in BiGG, VMH, KEGG or MetaCyc, so a group may be only a fragment of its pathway.
Identifiers like abao:BEQ56_10890 are KEGG genes, often of other species, which seem to stand in for this genome's matching genes.

1. R05614 (rxn32357_c), EC 2.1.1.64
   2-Octaprenyl-3-methyl-5-hydroxy-6-methoxy-1,4-benzoquinone + S-Adenosyl-L-methionine <=> Ubiquinone-8 + S-Adenosyl-homocysteine + 3 H+  (cytosol)
   Genes: abao:BEQ56_10890

2. S-Adenosyl-L-Methionine:3-(All-Trans-Octaprenyl)Benzene-1,2-Diol 2-O-Methyltransferase (rxn03395_c), EC 2.1.1.222
   2-Octaprenyl-6-hydroxyphenol + S-Adenosyl-L-methionine <=> 2-Octaprenyl-6-methoxyphenol + S-Adenosyl-homocysteine + H+  (cytosol)
   Genes: abao:BEQ56_10890

3. S-Adenosyl-L-Methionine:3-Polyprenylcatechol 1-O-Methyltransferase; (rxn33220_c), EC 2.1.1.-, 2.1.1.222
   3-Polyprenylcatechol + S-Adenosyl-L-methionine <=> 2-Polyprenyl-6-methoxyphenol + S-Adenosyl-homocysteine + H+  (cytosol)
   Genes: abao:BEQ56_10890

4. R08781 (rxn15785_c), EC 2.1.1.114, 2.1.1.64
   2-Polyprenyl-3-methyl-5-hydroxy-6-methoxy-1,4-benzoquinone + S-Adenosyl-L-methionine <=> S-Adenosyl-homocysteine + Q  (cytosol)
   Genes: abao:BEQ56_10890

5. R08774 (rxn15783_c), EC 2.1.1.201
   2-Polyprenyl-6-methoxy-1,4-benzoquinone + S-Adenosyl-L-methionine <=> 2-Polyprenyl-3-methyl-6-methoxy-1,4-benzoquinone + S-Adenosyl-homocysteine + H+  (cytosol)
   Genes: tmm:Tmari_1396

6. S-Adenosyl-L-Methione:Demethylmenaquinone Methyltransferase (rxn06831_c), EC 2.1.1.163
   S-Adenosyl-L-methionine + 2dmmq7 <=> S-Adenosyl-homocysteine + H+ + mql7  (cytosol)
   Genes: tmm:Tmari_1396

7. S-adenosyl-L-methione:demethylmenaquinol methyltransferase (rxn16584_c), EC 2.1.1.163
   Demethylmenaquinol + S-Adenosyl-L-methionine <=> S-Adenosyl-homocysteine + H+ + Menaquinol  (cytosol)
   Genes: tmm:Tmari_1396

8. Nadh:Menaquinone Oxidoreductase (rxn11156_c), EC 1.6.5.2
   mql7 + NADH + H+ <=> Menaquinol + NAD  (cytosol)
   Genes: rsh:Rsph17029_3750

9. rxn04673 (rxn04673_c), EC 2.5.1.-
   1-4-Dihydroxy-2-naphthoate + Phytyl diphosphate => Demethylphylloquinone + CO2 + PPi + 2 H+  (cytosol)
   Genes: jeh:EJN90_05635

10. rxn04674 (rxn04674_c), EC 2.1.1.163
   S-Adenosyl-L-methionine + Demethylphylloquinone => Vitamin K1 + S-Adenosyl-homocysteine + H+  (cytosol)
   Genes: tmm:Tmari_1396

11. rxn03397_c, EC 2.1.1.201
   2-Octaprenyl-6-methoxy-1,4-benzoquinone + S-Adenosyl-L-methionine => 2-Octaprenyl-3-methyl-6-methoxy-1,4-benzoquinone + S-Adenosyl-homocysteine + H+  (cytosol)
   Genes: tmm:Tmari_1396

12. Tyrosine Transaminase (rxn37937_c), EC 2.6.1.1, 2.6.1.5, 2.6.1.57
   L-Tyrosine + 2-Oxoglutarate <=> p-hydroxyphenylpyruvate + L-Glutamate  (cytosol)
   Genes: mdv:C5Q96_00430

13. R07501 (rxn23797_c), EC 2.1.1.-, 2.1.1.295
   2-Methyl-6-phytylquinol + S-Adenosyl-L-methionine => 2,3-Dimethyl-5-phytylquinol + S-Adenosyl-homocysteine + H+  (cytosol)
   Genes: ral:Rumal_0207 or scar:DWB96_02690

Genes: rsh:Rsph17029_3750, abao:BEQ56_10890, jeh:EJN90_05635, tmm:Tmari_1396, mdv:C5Q96_00430, ral:Rumal_0207, scar:DWB96_02690